Arabidopsis_thaliana_SEED_model (SysBioInra/RBApy): 2-oxoisovalerate decarboxylation to isobutanoyl-CoA
Organism: Arabidopsis thaliana
4 reactions and 7 genes.
The model file names no subsystems; reactions are grouped by the subsystem or pathway that their identifiers have in BiGG, VMH, KEGG or MetaCyc, so a group may be only a fragment of its pathway.

reaction | equation | compartment | EC | gene rule | PMID
2-keto-isovalerate dehydrogenase (lipoamide) | CO2 + BCAA-dehydrogenase-2MP-DH-lipoyl => H+ + 3-Methyl-2-oxobutanoate + BCAA-dehydrogenase-lipoyl | stroma_0 | 1.2.4.4 | AT1G21400 or AT5G09300 | -
2-keto-isovalerate dehydrogenase (lipoamide) | CO2 + BCAA-dehydrogenase-2MP-DH-lipoyl => H+ + 3-Methyl-2-oxobutanoate + BCAA-dehydrogenase-lipoyl | mitochondria_0 | 1.2.4.4 | (AT1G21400 or AT5G09300) or (BCDH BETA1 or DIN4) | -
RXN-7719 | NAD + BCAA-dehydrogenase-DH-lipoyl <=> NADH + H+ + BCAA-dehydrogenase-lipoyl | mitochondria_0 | 1.8.1.4 | mtLPD2 or mtLPD1 | -
dihydrolipoyl transacylase m0 | CoA + BCAA-dehydrogenase-2MP-DH-lipoyl => Isobutyryl-CoA + BCAA-dehydrogenase-DH-lipoyl | mitochondria_0 | 2.3.1.168 | BCE2 | -

Genes: AT1G21400, AT5G09300, BCDH BETA1, DIN4, BCE2, mtLPD2, mtLPD1